Cardiolipin Biosynthesis CL(18:2(9Z,12Z)/22:5(4Z,7Z,10Z,13Z,16Z)/22:5(7Z,10Z,13Z,16Z,19Z)/18:1(9Z)) (SMP0071912, PW072928)

Organism: Mus musculus
Category: Metabolic

Description:
Cardiolipin (CL) is an important component of the inner mitochondrial membrane where it constitutes about 20% of the total lipid composition. It is essential for the optimal function of numerous enzymes that are involved in mitochondrial energy metabolism (Wikipedia). Cardiolipin biosynthesis occurs mainly in the mitochondria, but there also exists an alternative synthesis route for CDP-diacylglycerol that takes place in the endoplasmic reticulum. This second route may supplement this pathway. All membrane-localized enzymes are coloured dark green in the image. First, dihydroxyacetone phosphate (or glycerone phosphate) from glycolysis is used by the cytosolic enzyme glycerol-3-phosphate dehydrogenase [NAD(+)] to synthesize sn-glycerol 3-phosphate. Second, the mitochondrial outer membrane enzyme glycerol-3-phosphate acyltransferase esterifies an acyl-group to the sn-1 position of sn-glycerol 3-phosphate to form 1-acyl-sn-glycerol 3-phosphate (lysophosphatidic acid or LPA). Third, the enzyme 1-acyl-sn-glycerol-3-phosphate acyltransferase converts LPA into phosphatidic acid (PA or 1,2-diacyl-sn-glycerol 3-phosphate) by esterifying an acyl-group to the sn-2 position of the glycerol backbone. PA is then transferred to the inner mitochondrial membrane to continue cardiolipin synthesis. Fourth, magnesium-dependent phosphatidate cytidylyltransferase catalyzes the conversion of PA into CDP-diacylglycerol. Fifth, CDP-diacylglycerol--glycerol-3-phosphate 3-phosphatidyltransferase synthesizes phosphatidylglycerophosphate (PGP). Sixth, phosphatidylglycerophosphatase and protein-tyrosine phosphatase dephosphorylates PGP to form phosphatidylglycerol (PG). Last, cardiolipin synthase catalyzes the synthesis of cardiolipin by transferring a phosphatidyl group from a second CDP-diacylglycerol to PG. It requires a divalent metal cation cofactor.

Reactions and transport:
1. NADH + Dihydroxyacetone phosphate + Hydrogen Ion => NAD + Glycerol 3-phosphate; enzyme: Glycerol-3-phosphate dehydrogenase [NAD(+)], cytoplasmic (Gpd1)
2. Linoleoyl-CoA + Glycerol 3-phosphate => Coenzyme A + LPA(18:2(9Z,12Z)/0:0); enzyme: Glycerol-3-phosphate acyltransferase 1, mitochondrial (Gpam)
3. Osbondoyl-CoA + LPA(18:2(9Z,12Z)/0:0) => Coenzyme A + PA(18:2(9Z,12Z)/22:5(4Z,7Z,10Z,13Z,16Z)); enzyme: 1-acyl-sn-glycerol-3-phosphate acyltransferase epsilon (Agpat5)
4. Transport: PA(18:2(9Z,12Z)/22:5(4Z,7Z,10Z,13Z,16Z)) [Mitochondrial Outer Membrane] => PA(18:2(9Z,12Z)/22:5(4Z,7Z,10Z,13Z,16Z)) [Mitochondrial Inner Membrane]
5. PA(18:2(9Z,12Z)/22:5(4Z,7Z,10Z,13Z,16Z)) + Cytidine triphosphate => CDP-DG(18:2(9Z,12Z)/22:5(4Z,7Z,10Z,13Z,16Z)) + Pyrophosphate; enzyme: Phosphatidate cytidylyltransferase 2 (Cds2); EC 2.7.7.41
6. CDP-DG(18:2(9Z,12Z)/22:5(4Z,7Z,10Z,13Z,16Z)) + Glycerol 3-phosphate => Cytidine monophosphate + PGP(18:2(9Z,12Z)/22:5(4Z,7Z,10Z,13Z,16Z)); enzyme: CDP-diacylglycerol--glycerol-3-phosphate 3-phosphatidyltransferase, mitochondrial (Pgs1); EC 2.7.8.5
7. Water + PGP(18:2(9Z,12Z)/22:5(4Z,7Z,10Z,13Z,16Z)) => PG(18:2(9Z,12Z)/22:5(4Z,7Z,10Z,13Z,16Z)) + Phosphate; enzyme: Phosphatidylglycerophosphatase and protein-tyrosine phosphatase 1 (Ptpmt1)
8. PG(18:2(9Z,12Z)/22:5(4Z,7Z,10Z,13Z,16Z)) + CDP-DG(22:5(7Z,10Z,13Z,16Z,19Z)/18:1(9Z)) => Cytidine monophosphate + CL(18:2(9Z,12Z)/22:5(4Z,7Z,10Z,13Z,16Z)/22:5(7Z,10Z,13Z,16Z,19Z)/18:1(9Z)); enzyme: Cardiolipin synthase (CMP-forming) (Crls1)

Linked pathways:
Glycolysis via Dihydroxyacetone phosphate

Proteins:
Glycerol-3-phosphate acyltransferase 1, mitochondrial (Gpam, Q61586); Phosphatidylglycerophosphatase and protein-tyrosine phosphatase 1 (Ptpmt1, Q66GT5); CDP-diacylglycerol--glycerol-3-phosphate 3-phosphatidyltransferase, mitochondrial (Pgs1, Q8BHF7); Phosphatidate cytidylyltransferase 2 (Cds2, Q99L43); 1-acyl-sn-glycerol-3-phosphate acyltransferase epsilon (Agpat5, Q9D1E8); Cardiolipin synthase (CMP-forming) (Crls1, Q80ZM8); Glycerol-3-phosphate dehydrogenase [NAD(+)], cytoplasmic (Gpd1, P13707)

Metabolites:
CDP-DG(18:2(9Z,12Z)/22:5(4Z,7Z,10Z,13Z,16Z)); CDP-DG(22:5(7Z,10Z,13Z,16Z,19Z)/18:1(9Z)); CL(18:2(9Z,12Z)/22:5(4Z,7Z,10Z,13Z,16Z)/22:5(7Z,10Z,13Z,16Z,19Z)/18:1(9Z)); Coenzyme A; Cytidine monophosphate; Cytidine triphosphate; Dihydroxyacetone phosphate; Glycerol 3-phosphate; Hydrogen Ion; LPA(18:2(9Z,12Z)/0:0); Linoleoyl-CoA; NAD; NADH; Osbondoyl-CoA; PA(18:2(9Z,12Z)/22:5(4Z,7Z,10Z,13Z,16Z)); PG(18:2(9Z,12Z)/22:5(4Z,7Z,10Z,13Z,16Z)); PGP(18:2(9Z,12Z)/22:5(4Z,7Z,10Z,13Z,16Z)); Phosphate; Pyrophosphate; Water